One subsystem of Lactobacillus plantarum strain Lp1612 (Tjmoutinho/Lactobacillus), a genome-scale metabolic model of Lactiplantibacillus plantarum: 3 reactions and 2 genes.
The model file names no subsystems; reactions are grouped by the subsystem or pathway that their identifiers have in BiGG, VMH, KEGG or MetaCyc, so a group may be only a fragment of its pathway.

1. GTP 7,8-8,9-dihydrolase, EC 3.5.4.16
   H2O + GTP => Formate + H+ + 7,8-Dihydroneopterin 3'-triphosphate  (cytosol)
   Genes: 1590_._181_._peg_._2829 or 1590_._181_._peg_._649

2. 1,4-dihydroxy-2-naphthoate octaprenyltransferase, EC 2.5.1.74
   1-4-Dihydroxy-2-naphthoate + Farnesylfarnesylgeraniol => CO2 + PPi + 2-Demethylmenaquinol 8  (cytosol)

3. S-adenosylmethione:2-demthylmenaquinole methyltransferase (menaquinone 8), EC 2.1.1.163
   S-Adenosyl-L-methionine + 2-Demethylmenaquinol 8 => S-Adenosyl-homocysteine + H+ + Menaquinol 8  (cytosol)

Genes: 1590_._181_._peg_._2829, 1590_._181_._peg_._649

Subsystem: superpathway of chorismate metabolism